model_acidophilus_test (BioSystemsUM/biomeneco): Butanoate metabolism
Organism: an organism or community that the file does not name
69 reactions.

1. Glutaconyl-1-CoA <=> Crotonoyl-CoA + CO2, EC 1.3.8.6, 7.2.4.5
   Glutaconyl-1-CoA ⇌ Crotonoyl-CoA + CO2  (inside)

2. Vinylacetyl-CoA <=> Crotonoyl-CoA, EC 5.3.3.3
   Vinylacetyl-CoA ⇌ Crotonoyl-CoA  (inside)

3. Butanoyl-CoA + NAD+ <=> Crotonoyl-CoA + NADH + H+, EC 1.3.1.44
   NAD+ + Butanoyl-CoA ⇌ Crotonoyl-CoA + H+ + NADH  (inside)

4. (R)-3-Hydroxybutanoyl-CoA <=> Crotonoyl-CoA + H2O, EC 4.2.1.55
   (R)-3-Hydroxybutanoyl-CoA ⇌ H2O + Crotonoyl-CoA  (inside)

5. 4-Hydroxybutyryl-CoA <=> Crotonoyl-CoA + H2O, EC 4.2.1.120
   4-Hydroxybutyryl-CoA ⇌ H2O + Crotonoyl-CoA  (inside)

6. Butanoyl-CoA + NADP+ <=> Crotonoyl-CoA + NADPH + H+, EC 1.3.1.86
   NADP+ + Butanoyl-CoA ⇌ Crotonoyl-CoA + H+ + NADPH  (inside)

7. (S)-3-Hydroxybutanoyl-CoA <=> Crotonoyl-CoA + H2O, EC 4.2.1.17
   (S)-3-Hydroxybutanoyl-CoA ⇌ H2O + Crotonoyl-CoA  (inside)

8. Butanoyl-CoA + FAD <=> FADH2 + Crotonoyl-CoA, EC 1.3.8.1, 1.3.8.7, 1.3.3.6
   Butanoyl-CoA + FAD ⇌ Crotonoyl-CoA + FADH2  (inside)

9. Butanal + CoA + NADP+ <=> Butanoyl-CoA + NADPH + H+, EC 1.2.1.57
   NADP+ + Butanal + CoA ⇌ H+ + NADPH + Butanoyl-CoA  (inside)

10. Butanoyl-CoA + Acetate <=> Butanoic acid + Acetyl-CoA, EC 2.8.3.8
   Acetate + Butanoyl-CoA ⇌ Butanoic acid + Acetyl-CoA  (inside)

11. 4-Hydroxybutanoic acid + Acetyl-CoA <=> 4-Hydroxybutyryl-CoA + Acetate
   4-Hydroxybutanoic acid + Acetyl-CoA ⇌ Acetate + 4-Hydroxybutyryl-CoA  (inside)

12. Methyl acetate + H2O <=> Acetate + Methanol, EC 3.1.1.114
   H2O + Methyl acetate ⇌ Acetate + Methanol  (inside)

13. Acetyl-CoA + 2-Hydroxyglutarate <=> Acetate + 2-Hydroxyglutaryl-CoA, EC 2.8.3.12
   2-Hydroxyglutarate + Acetyl-CoA ⇌ 2-Hydroxyglutaryl-CoA + Acetate  (inside)

14. Succinyl-CoA + Acetate <=> Acetyl-CoA + Succinate, EC 2.8.3.18
   Acetate + Succinyl-CoA ⇌ Succinate + Acetyl-CoA  (inside)

15. Acetyl-CoA + Formate <=> CoA + Pyruvate, EC 2.3.1.54
   Formate + Acetyl-CoA ⇌ Pyruvate + CoA  (inside)

16. 4-Aminobutanoate + Pyruvate <=> Succinate semialdehyde + L-Alanine, EC 2.6.1.96
   4-Aminobutanoate + Pyruvate ⇌ L-Alanine + Succinate semialdehyde  (inside)

17. Succinyl-CoA + NADPH + H+ <=> Succinate semialdehyde + NADP+ + CoA, EC 1.2.1.76
   H+ + NADPH + Succinyl-CoA ⇌ NADP+ + Succinate semialdehyde + CoA  (inside)

18. 4-Aminobutanoate + 2-Oxoglutarate <=> Succinate semialdehyde + L-Glutamate, EC 2.6.1.19
   4-Aminobutanoate + 2-Oxoglutarate ⇌ L-Glutamate + Succinate semialdehyde  (inside)

19. L-Glutamate <=> 4-Aminobutanoate + CO2, EC 4.1.1.15
   L-Glutamate ⇌ 4-Aminobutanoate + CO2  (inside)

20. Succinate semialdehyde + NADP+ + H2O <=> Succinate + NADPH + H+, EC 1.2.1.79, 1.2.1.16
   H2O + NADP+ + Succinate semialdehyde ⇌ H+ + Succinate + NADPH  (inside)

21. Succinyl-CoA + Acetoacetate <=> Succinate + Acetoacetyl-CoA, EC 2.8.3.5
   Acetoacetate + Succinyl-CoA ⇌ Acetoacetyl-CoA + Succinate  (inside)

22. Succinate semialdehyde + NAD+ + H2O <=> Succinate + NADH + H+, EC 1.2.1.24, 1.2.1.16
   H2O + NAD+ + Succinate semialdehyde ⇌ H+ + Succinate + NADH  (inside)

23. ATP + Acetoacetate + CoA <=> AMP + Diphosphate + Acetoacetyl-CoA, EC 6.2.1.16
   Acetoacetate + ATP + CoA ⇌ Diphosphate + AMP + Acetoacetyl-CoA  (inside)

24. (S)-3-Hydroxybutanoyl-CoA + NADP+ <=> Acetoacetyl-CoA + NADPH + H+, EC 1.1.1.157
   NADP+ + (S)-3-Hydroxybutanoyl-CoA ⇌ H+ + Acetoacetyl-CoA + NADPH  (inside)

25. Acetoacetyl-CoA + H2O <=> Acetoacetate + CoA, EC 3.1.2.11
   H2O + Acetoacetyl-CoA ⇌ Acetoacetate + CoA  (inside)

26. Acetoacetate <=> Acetone + CO2, EC 4.1.1.4
   Acetoacetate ⇌ Acetone + CO2  (inside)

27. Propan-2-ol + NAD+ <=> Acetone + NADH + H+
   NAD+ + Propan-2-ol ⇌ H+ + NADH + Acetone  (inside)

28. Acetone + NADPH + H+ <=> Propan-2-ol + NADP+, EC 1.1.1.80
   H+ + NADPH + Acetone ⇌ NADP+ + Propan-2-ol  (inside)

29. Propane + NADH + H+ + Oxygen <=> Propan-2-ol + NAD+ + H2O, EC 1.14.13.227
   Oxygen + H+ + Propane + NADH ⇌ H2O + NAD+ + Propan-2-ol  (inside)

30. Acetone + NADPH + H+ + Oxygen <=> Methyl acetate + NADP+ + H2O, EC 1.14.13.226
   Oxygen + H+ + NADPH + Acetone ⇌ H2O + Methyl acetate + NADP+  (inside)

31. Acetoacetate <=> 3-Butynoate + H2O, EC 4.2.1.27
   Acetoacetate ⇌ H2O + 3-Butynoate  (inside)

32. 3-Butyn-1-al + PQQ + H2O <=> 3-Butynoate + PQQH2
   H2O + PQQ + 3-Butyn-1-al ⇌ PQQH2 + 3-Butynoate  (inside)

33. 3-Butyn-1-al + PQQH2 <=> 3-Butyn-1-ol + PQQ
   PQQH2 + 3-Butyn-1-al ⇌ PQQ + 3-Butyn-1-ol  (inside)

34. 3-Butyn-1-al + NAD+ + H2O <=> 3-Butynoate + NADH + H+
   H2O + NAD+ + 3-Butyn-1-al ⇌ H+ + NADH + 3-Butynoate  (inside)

35. (R)-3-Hydroxybutanoate + NAD+ <=> Acetoacetate + NADH + H+, EC 1.1.1.30
   NAD+ + (R)-3-Hydroxybutanoate ⇌ Acetoacetate + H+ + NADH  (inside)

36. (S)-3-Hydroxy-3-methylglutaryl-CoA <=> Acetyl-CoA + Acetoacetate, EC 4.1.3.4
   (S)-3-Hydroxy-3-methylglutaryl-CoA ⇌ Acetoacetate + Acetyl-CoA  (inside)

37. 2 Acetyl-CoA <=> CoA + Acetoacetyl-CoA, EC 2.3.1.9, 2.3.1.16
   2 Acetyl-CoA ⇌ Acetoacetyl-CoA + CoA  (inside)

38. (R)-3-Hydroxybutanoyl-CoA + NADP+ <=> Acetoacetyl-CoA + NADPH + H+, EC 1.1.1.36
   (R)-3-Hydroxybutanoyl-CoA + NADP+ ⇌ H+ + Acetoacetyl-CoA + NADPH  (inside)

39. (S)-3-Hydroxybutanoyl-CoA + NAD+ <=> Acetoacetyl-CoA + NADH + H+, EC 1.1.1.35
   NAD+ + (S)-3-Hydroxybutanoyl-CoA ⇌ H+ + Acetoacetyl-CoA + NADH  (inside)

40. Acetoacetyl-CoA + Acetate <=> Acetoacetate + Acetyl-CoA, EC 2.8.3.8
   Acetoacetyl-CoA + Acetate ⇌ Acetoacetate + Acetyl-CoA  (inside)

41. 2 Reduced ferredoxin + Acetyl-CoA + CO2 + 2 H+ <=> 2 Oxidized ferredoxin + Pyruvate + CoA, EC 1.2.7.1, 1.2.7.11
   2 H+ + 2 Reduced ferredoxin + CO2 + Acetyl-CoA ⇌ 2 Oxidized ferredoxin + Pyruvate + CoA  (inside)

42. (S)-2-Acetolactate + CO2 <=> 2 Pyruvate, EC 2.2.1.6
   (S)-2-Acetolactate + CO2 ⇌ 2 Pyruvate  (inside)

43. (R)-Malate + NAD+ <=> Pyruvate + CO2 + NADH + H+, EC 1.1.1.83
   NAD+ + (R)-Malate ⇌ H+ + NADH + Pyruvate + CO2  (inside)

44. (S)-3-Hydroxy-3-methylglutaryl-CoA + CoA <=> Acetyl-CoA + H2O + Acetoacetyl-CoA, EC 2.3.3.10
   (S)-3-Hydroxy-3-methylglutaryl-CoA + CoA ⇌ H2O + Acetoacetyl-CoA + Acetyl-CoA  (inside)

45. 4-Hydroxybutanoic acid + NAD+ <=> Succinate semialdehyde + NADH + H+, EC 1.1.1.61
   NAD+ + 4-Hydroxybutanoic acid ⇌ H+ + NADH + Succinate semialdehyde  (inside)

46. 4-Hydroxybutanoic acid + NADP+ <=> Succinate semialdehyde + H+ + NADPH
   NADP+ + 4-Hydroxybutanoic acid ⇌ H+ + NADPH + Succinate semialdehyde  (inside)

47. Glutaconyl-1-CoA + H2O <=> 2-Hydroxyglutaryl-CoA
   H2O + Glutaconyl-1-CoA ⇌ 2-Hydroxyglutaryl-CoA  (inside)

48. ATP + Butanoic acid + CoA <=> AMP + Diphosphate + Butanoyl-CoA, EC 6.2.1.2
   Butanoic acid + ATP + CoA ⇌ Diphosphate + AMP + Butanoyl-CoA  (inside)

49. Butanoyl-CoA + Orthophosphate <=> CoA + Butanoylphosphate, EC 2.3.1.19
   Butanoyl-CoA + Orthophosphate ⇌ Butanoylphosphate + CoA  (inside)

50. ATP + Butanoic acid <=> ADP + Butanoylphosphate, EC 2.7.2.7
   Butanoic acid + ATP ⇌ ADP + Butanoylphosphate  (inside)

51. Butanal + CoA + NAD+ <=> Butanoyl-CoA + NADH + H+, EC 1.2.1.87, 1.2.1.57, 1.2.1.10
   NAD+ + Butanal + CoA ⇌ H+ + Butanoyl-CoA + NADH  (inside)

52. meso-2,3-Butanediol + NAD+ <=> (R)-Acetoin + NADH + H+
   NAD+ + meso-2,3-Butanediol ⇌ H+ + (R)-Acetoin + NADH  (inside)

53. (R,R)-Butane-2,3-diol + NAD+ <=> (R)-Acetoin + NADH + H+, EC 1.1.1.4
   NAD+ + (R,R)-Butane-2,3-diol ⇌ H+ + (R)-Acetoin + NADH  (inside)

54. (R)-Acetoin + NAD+ <=> Diacetyl + NADH + H+, EC 1.1.1.303
   (R)-Acetoin + NAD+ ⇌ H+ + NADH + Diacetyl  (inside)

55. Diacetyl + NADH + H+ <=> (S)-Acetoin + NAD+, EC 1.1.1.304
   H+ + NADH + Diacetyl ⇌ NAD+ + (S)-Acetoin  (inside)

56. (R)-Acetoin <=> (S)-Acetoin, EC 5.1.2.4
   (R)-Acetoin ⇌ (S)-Acetoin  (inside)

57. meso-2,3-Butanediol + NAD+ <=> (S)-Acetoin + NADH + H+
   NAD+ + meso-2,3-Butanediol ⇌ H+ + NADH + (S)-Acetoin  (inside)

58. (S,S)-Butane-2,3-diol + NAD+ <=> (S)-Acetoin + NADH + H+, EC 1.1.1.76
   (S,S)-Butane-2,3-diol + NAD+ ⇌ H+ + NADH + (S)-Acetoin  (inside)

59. (S)-2-Acetolactate <=> (R)-Acetoin + CO2, EC 4.1.1.5
   (S)-2-Acetolactate ⇌ (R)-Acetoin + CO2  (inside)

60. Butanal + NADPH + H+ <=> 1-Butanol + NADP+
   H+ + NADPH + Butanal ⇌ NADP+ + 1-Butanol  (inside)

61. Butanal + NADH + H+ <=> 1-Butanol + NAD+
   H+ + NADH + Butanal ⇌ NAD+ + 1-Butanol  (inside)

62. Butane + NADH + H+ + Oxygen <=> 1-Butanol + NAD+ + H2O, EC 1.14.13.230
   Oxygen + H+ + NADH + Butane ⇌ H2O + NAD+ + 1-Butanol  (inside)

63. (S)-3-Hydroxybutanoyl-CoA <=> (R)-3-Hydroxybutanoyl-CoA, EC 5.1.2.3
   (S)-3-Hydroxybutanoyl-CoA ⇌ (R)-3-Hydroxybutanoyl-CoA  (inside)

64. n (R)-3-Hydroxybutanoyl-CoA <=> Poly-beta-hydroxybutyrate + n CoA, EC 2.3.1.304
   (R)-3-Hydroxybutanoyl-CoA ⇌ Poly-beta-hydroxybutyrate + CoA  (inside)

65. Poly-beta-hydroxybutyrate + H2O <=> Poly[(R)-3-hydroxybutanoate]x + (R)-3-((R)-3-Hydroxybutanoyloxy)butanoate, EC 3.1.1.75
   H2O + Poly-beta-hydroxybutyrate ⇌ (R)-3-((R)-3-Hydroxybutanoyloxy)butanoate + Poly[(R)-3-hydroxybutanoate]x  (inside)

66. (R)-3-((R)-3-Hydroxybutanoyloxy)butanoate + H2O <=> 2 (R)-3-Hydroxybutanoate, EC 3.1.1.22
   H2O + (R)-3-((R)-3-Hydroxybutanoyloxy)butanoate ⇌ 2 (R)-3-Hydroxybutanoate  (inside)

67. (R)-Malate <=> Maleic acid + H2O, EC 4.2.1.31
   (R)-Malate ⇌ H2O + Maleic acid  (inside)

68. Maleic acid <=> Fumarate, EC 5.2.1.1
   Maleic acid ⇌ Fumarate  (inside)

69. 2-Hydroxyglutarate + FAD <=> 2-Oxoglutarate + FADH2, EC 1.1.99.2
   2-Hydroxyglutarate + FAD ⇌ FADH2 + 2-Oxoglutarate  (inside)